A KEGG organism pathway
Organism: Shewanella sp. Arc9-LZ (Prokaryotes > Bacteria > other Gammaproteobacteria > Shewanella) (part 1 of 3)
Derived from the reference map by orthology, which does not show that the pathway is active here.

[Reaction sequence 1]
1) L-Glutamate <=> L-Glutamyl-tRNA(Glu). tRNA(Glu) + L-Glutamate + ATP <=> L-Glutamyl-tRNA(Glu) + Diphosphate + AMP (R05578, EC 6.1.1.17). Catalysed by glutamyl-tRNA synthetase: gltX (GUY17_14530).
2) L-Glutamyl-tRNA(Glu) <=> (S)-4-Amino-5-oxopentanoate. L-Glutamyl-tRNA(Glu) + NADPH + H+ <=> (S)-4-Amino-5-oxopentanoate + tRNA(Glu) + NADP+ (R04109, EC 1.2.1.70). Catalysed by glutamyl-tRNA reductase: hemA (GUY17_16565).
3) (S)-4-Amino-5-oxopentanoate <=> 5-Aminolevulinate. 5-Aminolevulinate <=> (S)-4-Amino-5-oxopentanoate (R02272, EC 5.4.3.8). Catalysed by glutamate-1-semialdehyde 2,1-aminomutase: hemL (GUY17_15945).
4) 5-Aminolevulinate <=> Porphobilinogen. 2 5-Aminolevulinate <=> Porphobilinogen + 2 H2O (R00036, EC 4.2.1.24). Catalysed by porphobilinogen synthase: hemB (GUY17_02580).
5) Porphobilinogen <=> Hydroxymethylbilane. 4 Porphobilinogen + H2O <=> Hydroxymethylbilane + 4 Ammonia (R00084, EC 2.5.1.61). Catalysed by hydroxymethylbilane synthase: hemC (GUY17_02435).
6) Hydroxymethylbilane <=> Uroporphyrinogen III. Hydroxymethylbilane <=> Uroporphyrinogen III + H2O (R03165, EC 4.2.1.75). Catalysed by uroporphyrinogen-III synthase: GUY17_02430.
7) Uroporphyrinogen III <=> Coproporphyrinogen III. Uroporphyrinogen III <=> Coproporphyrinogen III + 4 CO2 (R03197, EC 4.1.1.37). Catalysed by uroporphyrinogen decarboxylase: hemE (GUY17_02660).
8) Coproporphyrinogen III <=> Protoporphyrinogen IX. Coproporphyrinogen III + Oxygen <=> Protoporphyrinogen IX + 2 CO2 + 2 H2O (R03220, EC 1.3.3.3). Catalysed by coproporphyrinogen III oxidase: hemF (GUY17_00150). Alternatively: Coproporphyrinogen III + 2 S-Adenosyl-L-methionine <=> Protoporphyrinogen IX + 2 CO2 + 2 L-Methionine + 2 5'-Deoxyadenosine (R06895, EC 1.3.98.3). Catalysed by oxygen-independent coproporphyrinogen III oxidase: hemN (GUY17_00225).
9) Protoporphyrinogen IX <=> Protoporphyrin. Protoporphyrinogen IX + 3 Quinone <=> Protoporphyrin + 3 Hydroquinone (R09489, EC 1.3.5.3). Catalysed by menaquinone-dependent protoporphyrinogen oxidase: hemG (GUY17_00085), hemG (GUY17_00095), hemG (GUY17_04450).
10) Protoporphyrin <=> Heme. Protoporphyrin + Fe2+ <=> Heme + 2 H+ (R00310, EC 4.98.1.1). Catalysed by protoporphyrin/coproporphyrin ferrochelatase: GUY17_15315.

[Reaction sequence 2]
1) Pyruvate <=> (S)-2-Acetolactate. (S)-2-Acetolactate + CO2 <=> 2 Pyruvate (R00226, EC 2.2.1.6). Catalysed by acetolactate synthase I/II/III large subunit: GUY17_02210, GUY17_08485; acetolactate synthase I/III small subunit: ilvN (GUY17_08480); acetolactate synthase II small subunit: ilvM (GUY17_02215).
2) (S)-2-Acetolactate <=> 3-Hydroxy-3-methyl-2-oxobutanoic acid (R05071, EC 1.1.1.86). Catalysed by ketol-acid reductoisomerase: ilvC (GUY17_02200).
3) 3-Hydroxy-3-methyl-2-oxobutanoic acid <=> (R)-2,3-Dihydroxy-3-methylbutanoate. (R)-2,3-Dihydroxy-3-methylbutanoate + NADP+ <=> 3-Hydroxy-3-methyl-2-oxobutanoic acid + NADPH + H+ (R04440, EC 1.1.1.86). Catalysed by ketol-acid reductoisomerase: ilvC.
* Alternative to steps 2-3: (S)-2-Acetolactate => (R)-2,3-Dihydroxy-3-methylbutanoate. (R)-2,3-Dihydroxy-3-methylbutanoate + NADP+ <=> (S)-2-Acetolactate + NADPH + H+ (R04439, EC 1.1.1.86). Catalysed by ketol-acid reductoisomerase: ilvC.
4) (R)-2,3-Dihydroxy-3-methylbutanoate <=> 3-Methyl-2-oxobutanoic acid. (R)-2,3-Dihydroxy-3-methylbutanoate <=> 3-Methyl-2-oxobutanoic acid + H2O (R04441, EC 4.2.1.9). Catalysed by dihydroxy-acid dehydratase: ilvD (GUY17_02220).
5) 3-Methyl-2-oxobutanoic acid <=> L-Valine. L-Valine + 2-Oxoglutarate <=> 3-Methyl-2-oxobutanoic acid + L-Glutamate (R01214, EC 2.6.1.42). Catalysed by branched-chain amino acid aminotransferase: GUY17_02165.
6) New starting compound: 2-Oxobutanoate <=> (S)-2-Aceto-2-hydroxybutanoate. Pyruvate + 2-Oxobutanoate <=> (S)-2-Aceto-2-hydroxybutanoate + CO2 (R08648, EC 2.2.1.6). Catalysed by acetolactate synthase I/II/III large subunit: GUY17_02210, GUY17_08485; acetolactate synthase I/III small subunit: ilvN; acetolactate synthase II small subunit: ilvM.
7) (S)-2-Aceto-2-hydroxybutanoate <=> (R)-3-Hydroxy-3-methyl-2-oxopentanoate (R05069, EC 1.1.1.86). Catalysed by ketol-acid reductoisomerase: ilvC.
8) (R)-3-Hydroxy-3-methyl-2-oxopentanoate <=> (R)-2,3-Dihydroxy-3-methylpentanoate. (R)-2,3-Dihydroxy-3-methylpentanoate + NADP+ <=> (R)-3-Hydroxy-3-methyl-2-oxopentanoate + NADPH + H+ (R05068, EC 1.1.1.86). Catalysed by ketol-acid reductoisomerase: ilvC.
9) (R)-2,3-Dihydroxy-3-methylpentanoate <=> (S)-3-Methyl-2-oxopentanoic acid. (R)-2,3-Dihydroxy-3-methylpentanoate <=> (S)-3-Methyl-2-oxopentanoic acid + H2O (R05070, EC 4.2.1.9). Catalysed by dihydroxy-acid dehydratase: ilvD.
10) (S)-3-Methyl-2-oxopentanoic acid <=> L-Isoleucine. L-Isoleucine + 2-Oxoglutarate <=> (S)-3-Methyl-2-oxopentanoic acid + L-Glutamate (R02199, EC 2.6.1.42). Catalysed by branched-chain amino acid aminotransferase: GUY17_02165.

[Reaction sequence 3]
1) 5-Phospho-alpha-D-ribose 1-diphosphate <=> 1-(5-Phospho-D-ribosyl)-ATP. 1-(5-Phospho-D-ribosyl)-ATP + Diphosphate <=> ATP + 5-Phospho-alpha-D-ribose 1-diphosphate (R01071, EC 2.4.2.17). Catalysed by ATP phosphoribosyltransferase: hisG (GUY17_08980).
2) 1-(5-Phospho-D-ribosyl)-ATP <=> Phosphoribosyl-AMP. 1-(5-Phospho-D-ribosyl)-ATP + H2O <=> Phosphoribosyl-AMP + Diphosphate (R04035, EC 3.6.1.31). Catalysed by phosphoribosyl-AMP cyclohydrolase / phosphoribosyl-ATP pyrophosphohydrolase: GUY17_08945.
3) Phosphoribosyl-AMP <=> 5-(5-Phospho-D-ribosylaminoformimino)-1-(5-phosphoribosyl)-imidazole-4-carboxamide. Phosphoribosyl-AMP + H2O <=> 5-(5-Phospho-D-ribosylaminoformimino)-1-(5-phosphoribosyl)-imidazole-4-carboxamide (R04037, EC 3.5.4.19). Catalysed by phosphoribosyl-AMP cyclohydrolase / phosphoribosyl-ATP pyrophosphohydrolase: GUY17_08945.
4) 5-(5-Phospho-D-ribosylaminoformimino)-1-(5-phosphoribosyl)-imidazole-4-carboxamide <=> N-(5'-Phospho-D-1'-ribulosylformimino)-5-amino-1-(5''-phospho-D-ribosyl)-4-imidazolecarboxamide (R04640, EC 5.3.1.16). Catalysed by phosphoribosylformimino-5-aminoimidazole carboxamide ribotide isomerase: hisA (GUY17_08955).
5) N-(5'-Phospho-D-1'-ribulosylformimino)-5-amino-1-(5''-phospho-D-ribosyl)-4-imidazolecarboxamide <=> D-erythro-1-(Imidazol-4-yl)glycerol 3-phosphate. N-(5'-Phospho-D-1'-ribulosylformimino)-5-amino-1-(5''-phospho-D-ribosyl)-4-imidazolecarboxamide + L-Glutamine <=> D-erythro-1-(Imidazol-4-yl)glycerol 3-phosphate + 1-(5'-Phosphoribosyl)-5-amino-4-imidazolecarboxamide + L-Glutamate (R04558, EC 4.3.2.10). Catalysed by imidazole glycerol-phosphate synthase subunit HisF: hisF (GUY17_08950); imidazole glycerol-phosphate synthase subunit HisH: hisH (GUY17_08960).
6) D-erythro-1-(Imidazol-4-yl)glycerol 3-phosphate <=> 3-(Imidazol-4-yl)-2-oxopropyl phosphate. D-erythro-1-(Imidazol-4-yl)glycerol 3-phosphate <=> 3-(Imidazol-4-yl)-2-oxopropyl phosphate + H2O (R03457, EC 4.2.1.19). Catalysed by imidazoleglycerol-phosphate dehydratase / histidinol-phosphatase: hisB (GUY17_08965).
7) 3-(Imidazol-4-yl)-2-oxopropyl phosphate <=> L-Histidinol phosphate. L-Histidinol phosphate + 2-Oxoglutarate <=> 3-(Imidazol-4-yl)-2-oxopropyl phosphate + L-Glutamate (R03243, EC 2.6.1.9). Catalysed by histidinol-phosphate aminotransferase: GUY17_08970.
8) L-Histidinol phosphate <=> L-Histidinol. L-Histidinol phosphate + H2O <=> L-Histidinol + Orthophosphate (R03013, EC 3.1.3.15). Catalysed by imidazoleglycerol-phosphate dehydratase / histidinol-phosphatase: hisB.
9) L-Histidinol <=> L-Histidinal. L-Histidinol + NAD+ <=> L-Histidinal + NADH + H+ (R03012, EC 1.1.1.23). Catalysed by histidinol dehydrogenase: hisD (GUY17_08975).
10) L-Histidinal <=> L-Histidine. L-Histidinal + H2O + NAD+ <=> L-Histidine + NADH + H+ (R01163, EC 1.1.1.23). Catalysed by histidinol dehydrogenase: hisD.

[Reaction sequence 4]
1) GTP <=> 2,5-Diamino-6-(5-phospho-D-ribosylamino)pyrimidin-4(3H)-one. GTP + 4 H2O <=> Formate + 2,5-Diamino-6-(5-phospho-D-ribosylamino)pyrimidin-4(3H)-one + 2 Orthophosphate (R00425, EC 3.5.4.25). Catalysed by GTP cyclohydrolase II: ribA (GUY17_07885); 3,4-dihydroxy 2-butanone 4-phosphate synthase / GTP cyclohydrolase II: ribB (GUY17_05550).
2) 2,5-Diamino-6-(5-phospho-D-ribosylamino)pyrimidin-4(3H)-one <=> 5-Amino-6-(5'-phosphoribosylamino)uracil. 2,5-Diamino-6-(5-phospho-D-ribosylamino)pyrimidin-4(3H)-one + H2O <=> 5-Amino-6-(5'-phosphoribosylamino)uracil + Ammonia (R03459, EC 3.5.4.26). Catalysed by diaminohydroxyphosphoribosylaminopyrimidine deaminase / 5-amino-6-(5-phosphoribosylamino)uracil reductase: ribD (GUY17_05540).
3) 5-Amino-6-(5'-phosphoribosylamino)uracil <=> 5-Amino-6-(5'-phospho-D-ribitylamino)uracil. 5-Amino-6-(5'-phospho-D-ribitylamino)uracil + NADP+ <=> 5-Amino-6-(5'-phosphoribosylamino)uracil + NADPH + H+ (R03458, EC 1.1.1.193). Catalysed by diaminohydroxyphosphoribosylaminopyrimidine deaminase / 5-amino-6-(5-phosphoribosylamino)uracil reductase: ribD.
4) 5-Amino-6-(5'-phospho-D-ribitylamino)uracil <=> 5-Amino-6-(1-D-ribitylamino)uracil. 5-Amino-6-(5'-phospho-D-ribitylamino)uracil + H2O <=> 5-Amino-6-(1-D-ribitylamino)uracil + Orthophosphate (R07280, EC 3.1.3.104). Catalysed by FMN hydrolase / 5-amino-6-(5-phospho-D-ribitylamino)uracil phosphatase: GUY17_02470.
5) New starting compound: D-Ribulose 5-phosphate <=> L-3,4-Dihydroxybutan-2-one 4-phosphate. D-Ribulose 5-phosphate <=> L-3,4-Dihydroxybutan-2-one 4-phosphate + Formate (R07281, EC 4.1.99.12). Catalysed by 3,4-dihydroxy 2-butanone 4-phosphate synthase: GUY17_20045; 3,4-dihydroxy 2-butanone 4-phosphate synthase / GTP cyclohydrolase II: ribB.
6) 5-Amino-6-(1-D-ribitylamino)uracil + L-3,4-Dihydroxybutan-2-one 4-phosphate <=> 6,7-Dimethyl-8-(D-ribityl)lumazine. 5-Amino-6-(1-D-ribitylamino)uracil + L-3,4-Dihydroxybutan-2-one 4-phosphate <=> 6,7-Dimethyl-8-(D-ribityl)lumazine + 2 H2O + Orthophosphate (R04457, EC 2.5.1.78). Catalysed by 6,7-dimethyl-8-ribityllumazine synthase: ribE (GUY17_05555).
7) 6,7-Dimethyl-8-(D-ribityl)lumazine <=> Riboflavin. 2 6,7-Dimethyl-8-(D-ribityl)lumazine <=> Riboflavin + 5-Amino-6-(1-D-ribitylamino)uracil (R00066, EC 2.5.1.9). Catalysed by riboflavin synthase: GUY17_05545, GUY17_10670.
8) Riboflavin <=> FMN. ATP + Riboflavin <=> ADP + FMN (R00549, EC 2.7.1.26). Catalysed by riboflavin kinase / FMN adenylyltransferase: ribF (GUY17_15505).
9) FMN <=> FAD. ATP + FMN <=> Diphosphate + FAD (R00161, EC 2.7.7.2). Catalysed by riboflavin kinase / FMN adenylyltransferase: ribF.

[Reaction sequence 5]
1) Chorismate <=> Isochorismate (R01717, EC 5.4.4.2). Catalysed by menaquinone-specific isochorismate synthase: GUY17_20215.
2) Isochorismate <=> 2-Succinyl-5-enolpyruvyl-6-hydroxy-3-cyclohexene-1-carboxylate. Isochorismate + 2-Oxoglutarate <=> 2-Succinyl-5-enolpyruvyl-6-hydroxy-3-cyclohexene-1-carboxylate + CO2 (R08165, EC 2.2.1.9). Catalysed by 2-succinyl-5-enolpyruvyl-6-hydroxy-3-cyclohexene-1-carboxylate synthase: GUY17_01515.
3) 2-Succinyl-5-enolpyruvyl-6-hydroxy-3-cyclohexene-1-carboxylate <=> (1R,6R)-6-Hydroxy-2-succinylcyclohexa-2,4-diene-1-carboxylate. 2-Succinyl-5-enolpyruvyl-6-hydroxy-3-cyclohexene-1-carboxylate <=> (1R,6R)-6-Hydroxy-2-succinylcyclohexa-2,4-diene-1-carboxylate + Pyruvate (R08166, EC 4.2.99.20). Catalysed by 2-succinyl-6-hydroxy-2,4-cyclohexadiene-1-carboxylate synthase: menH (GUY17_01510).
4) (1R,6R)-6-Hydroxy-2-succinylcyclohexa-2,4-diene-1-carboxylate <=> 2-Succinylbenzoate. 2-Succinylbenzoate + H2O <=> (1R,6R)-6-Hydroxy-2-succinylcyclohexa-2,4-diene-1-carboxylate (R04031, EC 4.2.1.113). Catalysed by o-succinylbenzoate synthase: menC (GUY17_01505).
5) 2-Succinylbenzoate <=> 2-Succinylbenzoyl-CoA. ATP + 2-Succinylbenzoate + CoA <=> AMP + Diphosphate + 2-Succinylbenzoyl-CoA (R04030, EC 6.2.1.26). Catalysed by o-succinylbenzoate---CoA ligase: menE (GUY17_01500).
6) 2-Succinylbenzoyl-CoA <=> 1,4-Dihydroxy-2-naphthoyl-CoA. 2-Succinylbenzoyl-CoA <=> 1,4-Dihydroxy-2-naphthoyl-CoA + H2O (R07263, EC 4.1.3.36). Catalysed by naphthoate synthase: GUY17_20855.
7) 1,4-Dihydroxy-2-naphthoyl-CoA <=> 1,4-Dihydroxy-2-naphthoate. 1,4-Dihydroxy-2-naphthoyl-CoA + H2O <=> 1,4-Dihydroxy-2-naphthoate + CoA (R07262, EC 3.1.2.28). Catalysed by 1,4-dihydroxy-2-naphthoyl-CoA hydrolase: GUY17_03080.
8) 1,4-Dihydroxy-2-naphthoate + all-trans-Polyprenyl diphosphate <=> Demethylmenaquinol. all-trans-Polyprenyl diphosphate + 1,4-Dihydroxy-2-naphthoate <=> Demethylmenaquinol + Diphosphate + CO2 (R10757, EC 2.5.1.74). Catalysed by 1,4-dihydroxy-2-naphthoate polyprenyltransferase: GUY17_14615.
9) Demethylmenaquinol <=> Menaquinol. Demethylmenaquinol + S-Adenosyl-L-methionine <=> Menaquinol + S-Adenosyl-L-homocysteine (R09736, EC 2.1.1.163). Catalysed by demethylmenaquinone methyltransferase / 2-methoxy-6-polyprenyl-1,4-benzoquinol methylase: ubiE (GUY17_02625).

[Reaction sequence 6]
1) Chorismate <=> 4-Hydroxybenzoate. 4-Hydroxybenzoate + Pyruvate <=> Chorismate (R01302, EC 4.1.3.40). Catalysed by chorismate lyase: GUY17_00255.
2) 4-Hydroxybenzoate + all-trans-Polyprenyl diphosphate <=> 4-Hydroxy-3-polyprenylbenzoate. all-trans-Polyprenyl diphosphate + 4-Hydroxybenzoate <=> 4-Hydroxy-3-polyprenylbenzoate + Diphosphate (R05000, EC 2.5.1.39). Catalysed by 4-hydroxybenzoate polyprenyltransferase: GUY17_18060.
3) 4-Hydroxy-3-polyprenylbenzoate <=> 2-Polyprenylphenol. 2-Polyprenylphenol + CO2 <=> 4-Hydroxy-3-polyprenylbenzoate (R04985, EC 4.1.1.98). Catalysed by 4-hydroxy-3-polyprenylbenzoate decarboxylase: ubiD (GUY17_18035); flavin prenyltransferase: GUY17_03390.
4) 2-Polyprenylphenol <=> 2-Polyprenyl-6-hydroxyphenol. 2-Polyprenylphenol + NADPH + H+ + Oxygen <=> 2-Polyprenyl-6-hydroxyphenol + NADP+ + H2O (R08768, EC 1.14.13.240). Catalysed by 2-polyprenylphenol 6-hydroxylase: GUY17_03850.
5) 2-Polyprenyl-6-hydroxyphenol <=> 2-Polyprenyl-6-methoxyphenol. 2-Polyprenyl-6-hydroxyphenol + S-Adenosyl-L-methionine <=> 2-Polyprenyl-6-methoxyphenol + S-Adenosyl-L-homocysteine (R08769, EC 2.1.1.222). Catalysed by 2-polyprenyl-6-hydroxyphenyl methylase / 3-demethylubiquinone-9 3-methyltransferase: ubiG (GUY17_11350).
6) 2-Polyprenyl-6-methoxyphenol <=> 2-Methoxy-6-all-trans-polyprenyl-1,4-benzoquinol. 2-Polyprenyl-6-methoxyphenol + Oxygen <=> 2-Methoxy-6-all-trans-polyprenyl-1,4-benzoquinol + H2O (R12658, EC 1.14.13.-). Catalysed by 2-octaprenyl-6-methoxyphenol hydroxylase: ubiH (GUY17_03845).
7) 2-Methoxy-6-all-trans-polyprenyl-1,4-benzoquinol <=> 5-Methoxy-2-methyl-3-(all-trans-polyprenyl)benzene-1,4-diol. S-Adenosyl-L-methionine + 2-Methoxy-6-all-trans-polyprenyl-1,4-benzoquinol <=> S-Adenosyl-L-homocysteine + 5-Methoxy-2-methyl-3-(all-trans-polyprenyl)benzene-1,4-diol (R09737, EC 2.1.1.201). Catalysed by demethylmenaquinone methyltransferase / 2-methoxy-6-polyprenyl-1,4-benzoquinol methylase: ubiE.
8) 5-Methoxy-2-methyl-3-(all-trans-polyprenyl)benzene-1,4-diol <=> 3-Demethylubiquinol. 5-Methoxy-2-methyl-3-(all-trans-polyprenyl)benzene-1,4-diol + Reduced acceptor + Oxygen <=> 3-Demethylubiquinol + Acceptor + H2O (R12067, EC 1.14.99.60). Catalysed by 3-demethoxyubiquinol 3-hydroxylase: GUY17_16635.
9) 3-Demethylubiquinol <=> Ubiquinol. S-Adenosyl-L-methionine + 3-Demethylubiquinol <=> S-Adenosyl-L-homocysteine + Ubiquinol (R12657, EC 2.1.1.64). Catalysed by 2-polyprenyl-6-hydroxyphenyl methylase / 3-demethylubiquinone-9 3-methyltransferase: ubiG.

[Reaction sequence 7]
1) Chorismate <=> 4-Hydroxybenzoate. Reaction R01302 (GUY17_00255), as in step 1 of reaction sequence 6.
2) 4-Hydroxybenzoate + all-trans-Polyprenyl diphosphate <=> 4-Hydroxy-3-polyprenylbenzoate. Reaction R05000 (GUY17_18060), as in step 2 of reaction sequence 6.
3) 4-Hydroxy-3-polyprenylbenzoate <=> 2-Polyprenylphenol. Reaction R04985 (ubiD, GUY17_03390), as in step 3 of reaction sequence 6.
4) 2-Polyprenylphenol <=> 2-Polyprenyl-6-hydroxyphenol. 2-Polyprenylphenol + Prephenate + Acceptor <=> 2-Polyprenyl-6-hydroxyphenol + Phenylpyruvate + CO2 + Reduced acceptor (R13439, EC 1.97.1.15). Catalysed by 2-(all-trans-polyprenyl)phenol 6-hydroxylase (prephenate) UbiU: GUY17_05460; 2-(all-trans-polyprenyl)phenol 6-hydroxylase (prephenate) UbiV: GUY17_05455.
5) 2-Polyprenyl-6-hydroxyphenol <=> 2-Polyprenyl-6-methoxyphenol. Reaction R08769 (ubiG), as in step 5 of reaction sequence 6.
6) 2-Polyprenyl-6-methoxyphenol <=> 2-Methoxy-6-all-trans-polyprenyl-1,4-benzoquinol. 2-Polyprenyl-6-methoxyphenol + Prephenate + Acceptor <=> 2-Methoxy-6-all-trans-polyprenyl-1,4-benzoquinol + Phenylpyruvate + CO2 + Reduced acceptor (R13440, EC 1.97.1.15). Catalysed by 2-(all-trans-polyprenyl)phenol 6-hydroxylase (prephenate) UbiU: GUY17_05460; 2-(all-trans-polyprenyl)phenol 6-hydroxylase (prephenate) UbiV: GUY17_05455.
7) 2-Methoxy-6-all-trans-polyprenyl-1,4-benzoquinol <=> 5-Methoxy-2-methyl-3-(all-trans-polyprenyl)benzene-1,4-diol. Reaction R09737 (ubiE), as in step 7 of reaction sequence 6.
8) 5-Methoxy-2-methyl-3-(all-trans-polyprenyl)benzene-1,4-diol <=> 3-Demethylubiquinol. 5-Methoxy-2-methyl-3-(all-trans-polyprenyl)benzene-1,4-diol + Prephenate + Acceptor <=> 3-Demethylubiquinol + Phenylpyruvate + CO2 + Reduced acceptor (R13441, EC 1.97.1.15). Catalysed by 2-(all-trans-polyprenyl)phenol 6-hydroxylase (prephenate) UbiU: GUY17_05460; 2-(all-trans-polyprenyl)phenol 6-hydroxylase (prephenate) UbiV: GUY17_05455.
9) 3-Demethylubiquinol <=> Ubiquinol. Reaction R12657 (ubiG), as in step 9 of reaction sequence 6.

[Reaction sequence 8]
1) Phosphoenolpyruvate + D-Erythrose 4-phosphate <=> 2-Dehydro-3-deoxy-D-arabino-heptonate 7-phosphate. Phosphoenolpyruvate + D-Erythrose 4-phosphate + H2O <=> 2-Dehydro-3-deoxy-D-arabino-heptonate 7-phosphate + Orthophosphate (R01826, EC 2.5.1.54). Catalysed by 3-deoxy-7-phosphoheptulonate synthase: GUY17_12220, GUY17_15630, aroG (GUY17_17215).
2) 2-Dehydro-3-deoxy-D-arabino-heptonate 7-phosphate <=> 3-Dehydroquinate. 2-Dehydro-3-deoxy-D-arabino-heptonate 7-phosphate <=> 3-Dehydroquinate + Orthophosphate (R03083, EC 4.2.3.4). Catalysed by 3-dehydroquinate synthase: aroB (GUY17_01980).
3) 3-Dehydroquinate <=> 3-Dehydroshikimate. 3-Dehydroquinate <=> 3-Dehydroshikimate + H2O (R03084, EC 4.2.1.10). Catalysed by 3-dehydroquinate dehydratase II: aroQ (GUY17_18580).
4) 3-Dehydroshikimate <=> Shikimate. Shikimate + NADP+ <=> 3-Dehydroshikimate + NADPH + H+ (R02413, EC 1.1.1.25). Catalysed by shikimate dehydrogenase: aroE (GUY17_00170).
5) Shikimate <=> Shikimate 3-phosphate. ATP + Shikimate <=> ADP + Shikimate 3-phosphate (R02412, EC 2.7.1.71). Catalysed by shikimate kinase: aroK (GUY17_01975).
6) Shikimate 3-phosphate <=> 5-O-(1-Carboxyvinyl)-3-phosphoshikimate. Phosphoenolpyruvate + Shikimate 3-phosphate <=> Orthophosphate + 5-O-(1-Carboxyvinyl)-3-phosphoshikimate (R03460, EC 2.5.1.19). Catalysed by 3-phosphoshikimate 1-carboxyvinyltransferase: aroA (GUY17_11320).
7) 5-O-(1-Carboxyvinyl)-3-phosphoshikimate <=> Chorismate. 5-O-(1-Carboxyvinyl)-3-phosphoshikimate <=> Chorismate + Orthophosphate (R01714, EC 4.2.3.5). Catalysed by chorismate synthase: aroC (GUY17_14255).

[Reaction sequence 9]
1) Chorismate <=> Anthranilate. Chorismate + Ammonia <=> Anthranilate + Pyruvate + H2O (R00985, EC 4.1.3.27). Catalysed by anthranilate synthase component I: GUY17_13285; anthranilate synthase component II: GUY17_13290. Alternatively: Chorismate + L-Glutamine <=> Anthranilate + Pyruvate + L-Glutamate (R00986, EC 4.1.3.27). Catalysed by anthranilate synthase component I: GUY17_13285; anthranilate synthase component II: GUY17_13290.
2) Anthranilate <=> N-(5-Phospho-D-ribosyl)anthranilate. N-(5-Phospho-D-ribosyl)anthranilate + Diphosphate <=> Anthranilate + 5-Phospho-alpha-D-ribose 1-diphosphate (R01073, EC 2.4.2.18). Catalysed by anthranilate phosphoribosyltransferase: trpD (GUY17_13295).
3) N-(5-Phospho-D-ribosyl)anthranilate <=> 1-(2-Carboxyphenylamino)-1-deoxy-D-ribulose 5-phosphate (R03509, EC 5.3.1.24). Catalysed by indole-3-glycerol phosphate synthase / phosphoribosylanthranilate isomerase: trpCF (GUY17_13300).
4) 1-(2-Carboxyphenylamino)-1-deoxy-D-ribulose 5-phosphate <=> Indoleglycerol phosphate. 1-(2-Carboxyphenylamino)-1-deoxy-D-ribulose 5-phosphate <=> Indoleglycerol phosphate + CO2 + H2O (R03508, EC 4.1.1.48). Catalysed by indole-3-glycerol phosphate synthase / phosphoribosylanthranilate isomerase: trpCF.
5) Indoleglycerol phosphate <=> L-Tryptophan. L-Serine + Indoleglycerol phosphate <=> L-Tryptophan + D-Glyceraldehyde 3-phosphate + H2O (R02722, EC 4.2.1.20). Catalysed by tryptophan synthase alpha chain: trpA (GUY17_13310); tryptophan synthase beta chain: trpB (GUY17_13305).

[Reaction sequence 10]
1) Acetyl-CoA + Oxaloacetate <=> Citrate. Citrate + CoA <=> Acetyl-CoA + H2O + Oxaloacetate (R00351, EC 2.3.3.1, 2.3.3.5). Catalysed by citrate synthase: GUY17_12455; 2-methylcitrate synthase: prpC (GUY17_09755).
2) Citrate <=> cis-Aconitate. Citrate <=> cis-Aconitate + H2O (R01325, EC 4.2.1.3). Catalysed by aconitate hydratase 2 / 2-methylisocitrate dehydratase: acnB (GUY17_19540); aconitate hydratase A / 2-methylisocitrate dehydratase: acnA (GUY17_01225).
3) cis-Aconitate <=> Isocitrate. Isocitrate <=> cis-Aconitate + H2O (R01900, EC 4.2.1.3). Catalysed by aconitate hydratase 2 / 2-methylisocitrate dehydratase: acnB; aconitate hydratase A / 2-methylisocitrate dehydratase: acnA.
4) Isocitrate <=> Glyoxylate. Isocitrate <=> Succinate + Glyoxylate (R00479, EC 4.1.3.1). Catalysed by isocitrate/methylisocitrate lyase: GUY17_03930, aceA (GUY17_06040).
5) Acetyl-CoA + Glyoxylate <=> (S)-Malate. (S)-Malate + CoA <=> Acetyl-CoA + H2O + Glyoxylate (R00472, EC 2.3.3.9). Catalysed by malate synthase: GUY17_03940.
6) (S)-Malate <=> Oxaloacetate. (S)-Malate + NAD+ <=> Oxaloacetate + NADH + H+ (R00342, EC 1.1.1.37). Catalysed by malate dehydrogenase: mdh (GUY17_03740).

[Reaction sequence 11]
1) L-Aspartate <=> 4-Phospho-L-aspartate. ATP + L-Aspartate <=> ADP + 4-Phospho-L-aspartate (R00480, EC 2.7.2.4). Catalysed by aspartate kinase: lysC (GUY17_02920); bifunctional aspartokinase / homoserine dehydrogenase 1: thrA (GUY17_15580); bifunctional aspartokinase / homoserine dehydrogenase 2: GUY17_18380.
2) 4-Phospho-L-aspartate <=> L-Aspartate 4-semialdehyde. L-Aspartate 4-semialdehyde + Orthophosphate + NADP+ <=> 4-Phospho-L-aspartate + NADPH + H+ (R02291, EC 1.2.1.11). Catalysed by aspartate-semialdehyde dehydrogenase: GUY17_13500.
3) L-Aspartate 4-semialdehyde <=> L-Homoserine. L-Homoserine + NAD+ <=> L-Aspartate 4-semialdehyde + NADH + H+ (R01773, EC 1.1.1.3). Catalysed by bifunctional aspartokinase / homoserine dehydrogenase 1: thrA; bifunctional aspartokinase / homoserine dehydrogenase 2: GUY17_18380. Alternatively: L-Homoserine + NADP+ <=> L-Aspartate 4-semialdehyde + NADPH + H+ (R01775, EC 1.1.1.3). Catalysed by bifunctional aspartokinase / homoserine dehydrogenase 1: thrA; bifunctional aspartokinase / homoserine dehydrogenase 2: GUY17_18380.
4) L-Homoserine <=> O-Phospho-L-homoserine. ATP + L-Homoserine <=> ADP + O-Phospho-L-homoserine (R01771, EC 2.7.1.39). Catalysed by homoserine kinase: thrB (GUY17_15575).
5) O-Phospho-L-homoserine <=> L-Threonine. O-Phospho-L-homoserine + H2O <=> L-Threonine + Orthophosphate (R01466, EC 4.2.3.1). Catalysed by threonine synthase: thrC (GUY17_15570).

[Reaction sequence 12]
1) 3-Methyl-2-oxobutanoic acid + Acetyl-CoA <=> alpha-Isopropylmalate. alpha-Isopropylmalate + CoA <=> Acetyl-CoA + 3-Methyl-2-oxobutanoic acid + H2O (R01213, EC 2.3.3.13). Catalysed by 2-isopropylmalate synthase: leuA (GUY17_19820).
2) alpha-Isopropylmalate <=> (2R,3S)-3-Isopropylmalate. alpha-Isopropylmalate <=> 2-Isopropylmaleate + H2O (R03968, EC 4.2.1.33). Catalysed by 3-isopropylmalate/(R)-2-methylmalate dehydratase large subunit: leuC (GUY17_19810); 3-isopropylmalate/(R)-2-methylmalate dehydratase small subunit: leuD (GUY17_19805). Then: (2R,3S)-3-Isopropylmalate <=> 2-Isopropylmaleate + H2O (R04001, EC 4.2.1.33). Catalysed by 3-isopropylmalate/(R)-2-methylmalate dehydratase large subunit: leuC; 3-isopropylmalate/(R)-2-methylmalate dehydratase small subunit: leuD.
3) (2R,3S)-3-Isopropylmalate => 4-Methyl-2-oxopentanoate. (2R,3S)-3-Isopropylmalate + NAD+ <=> (2S)-2-Isopropyl-3-oxosuccinate + NADH + H+ (R04426, EC 1.1.1.85). Catalysed by 3-isopropylmalate dehydrogenase: leuB (GUY17_19815). Then: 4-Methyl-2-oxopentanoate + CO2 <=> (2S)-2-Isopropyl-3-oxosuccinate (R01652). Non-enzymatic.

[Reaction sequence 13]
1) D-Glucose 1-phosphate <=> dTDP-glucose. dTTP + D-Glucose 1-phosphate <=> Diphosphate + dTDP-glucose (R02328, EC 2.7.7.24). Catalysed by glucose-1-phosphate thymidylyltransferase: rfbA (GUY17_15170), rfbA (GUY17_15250).
2) dTDP-glucose <=> dTDP-4-oxo-6-deoxy-D-glucose. dTDP-glucose <=> dTDP-4-oxo-6-deoxy-D-glucose + H2O (R06513, EC 4.2.1.46). Catalysed by dTDP-glucose 4,6-dehydratase: rfbB (GUY17_15175), rfbB (GUY17_15255).
3) dTDP-4-oxo-6-deoxy-D-glucose <=> dTDP-4-dehydro-beta-L-rhamnose (R06514, EC 5.1.3.13). Catalysed by dTDP-4-dehydrorhamnose 3,5-epimerase: rfbC (GUY17_15160), rfbC (GUY17_15210).
4) dTDP-4-dehydro-beta-L-rhamnose <=> dTDP-L-rhamnose. dTDP-L-rhamnose + NADP+ <=> dTDP-4-dehydro-beta-L-rhamnose + NADPH + H+ (R02777, EC 1.1.1.133). Catalysed by dTDP-4-dehydrorhamnose reductase: rfbD (GUY17_15165), rfbD (GUY17_15245).

[Reaction sequence 14]
1) Chorismate <=> Prephenate (R01715, EC 5.4.99.5). Catalysed by chorismate mutase / prephenate dehydratase: GUY17_15615; chorismate mutase / prephenate dehydrogenase: tyrA (GUY17_15625).
2) Prephenate <=> Phenylpyruvate. Prephenate <=> Phenylpyruvate + H2O + CO2 (R01373, EC 4.2.1.51). Catalysed by chorismate mutase / prephenate dehydratase: GUY17_15615.

The pathway described above: Biosynthesis of secondary metabolites - Shewanella sp. Arc9-LZ
KEGG pathway shea01110
Class: Pathway map
